A KEGG organism pathway
Organism: Neisseria zoodegmatis (Prokaryotes > Bacteria > Betaproteobacteria > Neisseria)
The steps and any description are KEGG's general ones. This genome's genes are matched to them by orthology.

Reaction sequence 1:
1) Pyruvate => (S)-2-Acetolactate. (S)-2-Acetolactate + CO2 <=> 2 Pyruvate (R00226, EC 2.2.1.6). Catalysed by acetolactate synthase I/II/III large subunit: ilvI (SAMEA4504057_2060); acetolactate synthase I/III small subunit: ilvH (SAMEA4504057_2059).
2) (S)-2-Acetolactate <=> 3-Hydroxy-3-methyl-2-oxobutanoic acid (R05071, EC 1.1.1.86). Catalysed by ketol-acid reductoisomerase: ilvC (SAMEA4504057_2057).
3) 3-Hydroxy-3-methyl-2-oxobutanoic acid => (R)-2,3-Dihydroxy-3-methylbutanoate. (R)-2,3-Dihydroxy-3-methylbutanoate + NADP+ <=> 3-Hydroxy-3-methyl-2-oxobutanoic acid + NADPH + H+ (R04440, EC 1.1.1.86). Catalysed by ketol-acid reductoisomerase: ilvC.
Alternative to steps 2-3: (S)-2-Acetolactate => (R)-2,3-Dihydroxy-3-methylbutanoate. (R)-2,3-Dihydroxy-3-methylbutanoate + NADP+ <=> (S)-2-Acetolactate + NADPH + H+ (R04439, EC 1.1.1.86). Catalysed by ketol-acid reductoisomerase: ilvC.
4) (R)-2,3-Dihydroxy-3-methylbutanoate => 3-Methyl-2-oxobutanoic acid. (R)-2,3-Dihydroxy-3-methylbutanoate <=> 3-Methyl-2-oxobutanoic acid + H2O (R04441, EC 4.2.1.9). Catalysed by dihydroxy-acid dehydratase: ilvD_1 (SAMEA4504057_1057).
5) 3-Methyl-2-oxobutanoic acid <=> L-Valine. L-Valine + 2-Oxoglutarate <=> 3-Methyl-2-oxobutanoic acid + L-Glutamate (R01214, EC 2.6.1.42). Catalysed by branched-chain amino acid aminotransferase: ilvE (SAMEA4504057_1179).
6) New starting compound: 2-Oxobutanoate => (S)-2-Aceto-2-hydroxybutanoate. Pyruvate + 2-Oxobutanoate <=> (S)-2-Aceto-2-hydroxybutanoate + CO2 (R08648, EC 2.2.1.6). Catalysed by acetolactate synthase I/II/III large subunit: ilvI; acetolactate synthase I/III small subunit: ilvH.
7) (S)-2-Aceto-2-hydroxybutanoate <=> (R)-3-Hydroxy-3-methyl-2-oxopentanoate (R05069, EC 1.1.1.86). Catalysed by ketol-acid reductoisomerase: ilvC.
8) (R)-3-Hydroxy-3-methyl-2-oxopentanoate => (R)-2,3-Dihydroxy-3-methylpentanoate. (R)-2,3-Dihydroxy-3-methylpentanoate + NADP+ <=> (R)-3-Hydroxy-3-methyl-2-oxopentanoate + NADPH + H+ (R05068, EC 1.1.1.86). Catalysed by ketol-acid reductoisomerase: ilvC.
9) (R)-2,3-Dihydroxy-3-methylpentanoate => (S)-3-Methyl-2-oxopentanoic acid. (R)-2,3-Dihydroxy-3-methylpentanoate <=> (S)-3-Methyl-2-oxopentanoic acid + H2O (R05070, EC 4.2.1.9). Catalysed by dihydroxy-acid dehydratase: ilvD_1.
10) (S)-3-Methyl-2-oxopentanoic acid <=> L-Isoleucine. L-Isoleucine + 2-Oxoglutarate <=> (S)-3-Methyl-2-oxopentanoic acid + L-Glutamate (R02199, EC 2.6.1.42). Catalysed by branched-chain amino acid aminotransferase: ilvE.

Reaction sequence 2:
1) Oxaloacetate + Acetyl-CoA => Citrate. Citrate + CoA <=> Acetyl-CoA + H2O + Oxaloacetate (R00351, EC 2.3.3.1, 2.3.3.5). Catalysed by citrate synthase: gltA (SAMEA4504057_1169); 2-methylcitrate synthase: prpC (SAMEA4504057_2053).
2) Citrate => Isocitrate. Citrate <=> cis-Aconitate + H2O (R01325, EC 4.2.1.3). Catalysed by aconitate hydratase 2 / 2-methylisocitrate dehydratase: acnB (SAMEA4504057_0545). Then: Isocitrate <=> cis-Aconitate + H2O (R01900, EC 4.2.1.3). Catalysed by aconitate hydratase 2 / 2-methylisocitrate dehydratase: acnB. Alternatively: Citrate <=> Isocitrate (R01324, EC 4.2.1.3). Catalysed by aconitate hydratase 2 / 2-methylisocitrate dehydratase: acnB.
3) Isocitrate => 2-Oxoglutarate. Isocitrate + NADP+ <=> Oxalosuccinate + NADPH + H+ (R01899, EC 1.1.1.42). Catalysed by isocitrate dehydrogenase: icd (SAMEA4504057_1772). Then: Oxalosuccinate <=> 2-Oxoglutarate + CO2 (R00268, EC 1.1.1.42). Catalysed by isocitrate dehydrogenase: icd. Alternatively: Isocitrate + NADP+ <=> 2-Oxoglutarate + CO2 + NADPH + H+ (R00267, EC 1.1.1.42). Catalysed by isocitrate dehydrogenase: icd.

Reaction sequence 3:
1) L-Glutamate => N-Acetyl-L-glutamate. Acetyl-CoA + L-Glutamate <=> CoA + N-Acetyl-L-glutamate (R00259, EC 2.3.1.1). Catalysed by glutamate N-acetyltransferase / amino-acid N-acetyltransferase: argJ (SAMEA4504057_2216); amino-acid N-acetyltransferase: argA (SAMEA4504057_0644).
2) N-Acetyl-L-glutamate => N-Acetyl-L-glutamate 5-phosphate. ATP + N-Acetyl-L-glutamate <=> ADP + N-Acetyl-L-glutamate 5-phosphate (R02649, EC 2.7.2.8). Catalysed by acetylglutamate kinase: argB (SAMEA4504057_1852).
3) N-Acetyl-L-glutamate 5-phosphate => N-Acetyl-L-glutamate 5-semialdehyde. N-Acetyl-L-glutamate 5-semialdehyde + Orthophosphate + NADP+ <=> N-Acetyl-L-glutamate 5-phosphate + NADPH + H+ (R03443, EC 1.2.1.38). Catalysed by N-acetyl-gamma-glutamyl-phosphate reductase: argC (SAMEA4504057_0839).
4) N-Acetyl-L-glutamate 5-semialdehyde => N-Acetylornithine. N-Acetylornithine + 2-Oxoglutarate <=> N-Acetyl-L-glutamate 5-semialdehyde + L-Glutamate (R02283, EC 2.6.1.11). Catalysed by acetylornithine/N-succinyldiaminopimelate aminotransferase: argD (SAMEA4504057_1742).
5) N-Acetylornithine => L-Ornithine. N-Acetylornithine + L-Glutamate <=> L-Ornithine + N-Acetyl-L-glutamate (R02282, EC 2.3.1.35). Catalysed by glutamate N-acetyltransferase / amino-acid N-acetyltransferase: argJ.

Reaction sequence 4:
1) 3-Methyl-2-oxobutanoic acid + Acetyl-CoA => alpha-Isopropylmalate. alpha-Isopropylmalate + CoA <=> Acetyl-CoA + 3-Methyl-2-oxobutanoic acid + H2O (R01213, EC 2.3.3.13). Catalysed by 2-isopropylmalate synthase: leuA (SAMEA4504057_2134).
2) alpha-Isopropylmalate => (2R,3S)-3-Isopropylmalate. alpha-Isopropylmalate <=> 2-Isopropylmaleate + H2O (R03968, EC 4.2.1.33). Catalysed by 3-isopropylmalate/(R)-2-methylmalate dehydratase large subunit: leuC (SAMEA4504057_1241); 3-isopropylmalate/(R)-2-methylmalate dehydratase small subunit: leuD1 (SAMEA4504057_1243). Then: (2R,3S)-3-Isopropylmalate <=> 2-Isopropylmaleate + H2O (R04001, EC 4.2.1.33). Catalysed by 3-isopropylmalate/(R)-2-methylmalate dehydratase large subunit: leuC; 3-isopropylmalate/(R)-2-methylmalate dehydratase small subunit: leuD1.
3) (2R,3S)-3-Isopropylmalate => 4-Methyl-2-oxopentanoate. (2R,3S)-3-Isopropylmalate + NAD+ <=> (2S)-2-Isopropyl-3-oxosuccinate + NADH + H+ (R04426, EC 1.1.1.85). Catalysed by 3-isopropylmalate dehydrogenase: leuB (SAMEA4504057_1304). Then: 4-Methyl-2-oxopentanoate + CO2 <=> (2S)-2-Isopropyl-3-oxosuccinate (R01652). Non-enzymatic.

Reaction sequence 5 (genes listed for only part of it):
1) Pyruvate => (R)-2-Methylmalate. Reaction R07399. No gene is listed for this step.
2) (R)-2-Methylmalate => 2-Methylmaleate. (R)-2-Methylmalate <=> 2-Methylmaleate + H2O (R03896, EC 4.2.1.35). Catalysed by 3-isopropylmalate/(R)-2-methylmalate dehydratase large subunit: leuC; 3-isopropylmalate/(R)-2-methylmalate dehydratase small subunit: leuD1.
3) 2-Methylmaleate => D-erythro-3-Methylmalate. 2-Methylmaleate + H2O <=> D-erythro-3-Methylmalate (R03898, EC 4.2.1.35). Catalysed by 3-isopropylmalate/(R)-2-methylmalate dehydratase large subunit: leuC; 3-isopropylmalate/(R)-2-methylmalate dehydratase small subunit: leuD1.
4) D-erythro-3-Methylmalate => 2-Oxobutanoate. 2-Oxobutanoate + CO2 + NADH + H+ <=> D-erythro-3-Methylmalate + NAD+ (R00994, EC 1.1.1.85). Catalysed by 3-isopropylmalate dehydrogenase: leuB.

Further reactions:
L-Aspartate => 4-Phospho-L-aspartate. ATP + L-Aspartate <=> ADP + 4-Phospho-L-aspartate (R00480, EC 2.7.2.4). Catalysed by aspartate kinase: lysC (SAMEA4504057_1497).
4-Phospho-L-aspartate => L-Aspartate 4-semialdehyde. L-Aspartate 4-semialdehyde + Orthophosphate + NADP+ <=> 4-Phospho-L-aspartate + NADPH + H+ (R02291, EC 1.2.1.11). Catalysed by aspartate-semialdehyde dehydrogenase: asd (SAMEA4504057_0360).
Links 2-Oxoglutarate + L-Phenylalanine and L-Glutamate + Phenylpyruvate. L-Phenylalanine + 2-Oxoglutarate <=> Phenylpyruvate + L-Glutamate (R00694, EC 2.6.1.1). Catalysed by aspartate aminotransferase: aspC (SAMEA4504057_1471).
Links 2-Oxoglutarate + L-Tyrosine and L-Glutamate + 3-(4-Hydroxyphenyl)pyruvate. L-Tyrosine + 2-Oxoglutarate <=> 3-(4-Hydroxyphenyl)pyruvate + L-Glutamate (R00734, EC 2.6.1.1). Catalysed by aspartate aminotransferase: aspC.
2-Oxoglutarate => Succinyl-CoA. 2-Oxoglutarate + CoA + NAD+ <=> Succinyl-CoA + CO2 + NADH + H+ (R08549, EC 1.2.1.105). Catalysed by 2-oxoglutarate dehydrogenase E1 component: sucA (SAMEA4504057_1170); dihydrolipoyl dehydrogenase: lpdA (SAMEA4504057_0882), lpd (SAMEA4504057_1173), pdhD (SAMEA4504057_1371); 2-oxoglutarate dehydrogenase E2 component (dihydrolipoamide succinyltransferase): sucB (SAMEA4504057_1171).
2-Oxoadipate => Glutaryl-CoA. 2-Oxoadipate + CoA + NAD+ <=> Glutaryl-CoA + CO2 + NADH + H+ (R01933, EC 1.2.1.-). Catalysed by dihydrolipoyl dehydrogenase: lpdA, lpd, pdhD; 2-oxoglutarate dehydrogenase E2 component (dihydrolipoamide succinyltransferase): sucB.
Pyruvate => Acetyl-CoA. Pyruvate + CoA + NAD+ <=> Acetyl-CoA + CO2 + NADH + H+ (R00209, EC 1.2.1.104). Catalysed by pyruvate dehydrogenase E1 component: aceE (SAMEA4504057_0880); dihydrolipoyl dehydrogenase: lpdA, lpd, pdhD; pyruvate dehydrogenase E2 component (dihydrolipoyllysine-residue acetyltransferase): aceF (SAMEA4504057_0881).
3-Methyl-2-oxobutanoic acid => 2-Methylpropanoyl-CoA. 3-Methyl-2-oxobutanoic acid + CoA + NAD+ <=> 2-Methylpropanoyl-CoA + CO2 + NADH + H+ (R01210, EC 1.2.1.25). Catalysed by dihydrolipoyl dehydrogenase: lpdA, lpd, pdhD.
2-Oxobutanoate <=> (S)-2-Aminobutanoate. (S)-2-Aminobutanoate + 2-Oxoglutarate <=> 2-Oxobutanoate + L-Glutamate (R10991, EC 2.6.1.42). Catalysed by branched-chain amino acid aminotransferase: ilvE.
(S)-3-Methyl-2-oxopentanoic acid => (S)-2-Methylbutanoyl-CoA. (S)-3-Methyl-2-oxopentanoic acid + CoA + NAD+ <=> (S)-2-Methylbutanoyl-CoA + CO2 + NADH + H+ (R03171, EC 1.2.1.25). Catalysed by dihydrolipoyl dehydrogenase: lpdA, lpd, pdhD.
Oxaloacetate <=> L-Aspartate. L-Aspartate + 2-Oxoglutarate <=> Oxaloacetate + L-Glutamate (R00355, EC 2.6.1.1). Catalysed by aspartate aminotransferase: aspC.
alpha-Isopropylmalate => (2R,3S)-3-Isopropylmalate. (2R,3S)-3-Isopropylmalate <=> alpha-Isopropylmalate (R10170, EC 4.2.1.33). Catalysed by 3-isopropylmalate/(R)-2-methylmalate dehydratase large subunit: leuC; 3-isopropylmalate/(R)-2-methylmalate dehydratase small subunit: leuD1.
(2R,3S)-3-Isopropylmalate => 4-Methyl-2-oxopentanoate. (2R,3S)-3-Isopropylmalate + NAD+ <=> 4-Methyl-2-oxopentanoate + CO2 + NADH + H+ (R10052, EC 1.1.1.85). Catalysed by 3-isopropylmalate dehydrogenase: leuB.
4-Methyl-2-oxopentanoate <=> L-Leucine. L-Leucine + 2-Oxoglutarate <=> 4-Methyl-2-oxopentanoate + L-Glutamate (R01090, EC 2.6.1.42). Catalysed by branched-chain amino acid aminotransferase: ilvE.
4-Methyl-2-oxopentanoate => 3-Methylbutanoyl-CoA. 4-Methyl-2-oxopentanoate + CoA + NAD+ <=> 3-Methylbutanoyl-CoA + CO2 + NADH + H+ (R01651, EC 1.2.1.25). Catalysed by dihydrolipoyl dehydrogenase: lpdA, lpd, pdhD.
2-(2'-Methylthio)ethylmalic acid <=> 3-(2'-Methylthio)ethylmalic acid (R08620, EC 4.2.1.170). Catalysed by 3-isopropylmalate/(R)-2-methylmalate dehydratase large subunit: leuC.
Links 2-Oxo-5-methylthiopentanoic acid and Homomethionine. 2-Oxo-5-methylthiopentanoic acid + L-Amino acid <=> Homomethionine + 2-Oxo acid (R08622, EC 2.6.1.-). Catalysed by branched-chain amino acid aminotransferase: ilvE.
2-(3'-Methylthio)propylmalic acid <=> 3-(3'-Methylthio)propylmalic acid (R08624, EC 4.2.1.170). Catalysed by 3-isopropylmalate/(R)-2-methylmalate dehydratase large subunit: leuC.
Links 2-Oxo-6-methylthiohexanoic acid and Dihomomethionine. 2-Oxo-6-methylthiohexanoic acid + L-Amino acid <=> Dihomomethionine + 2-Oxo acid (R08626, EC 2.6.1.-). Catalysed by branched-chain amino acid aminotransferase: ilvE.
2-(4'-Methylthio)butylmalic acid <=> 3-(4'-Methylthio)butylmalic acid (R08628, EC 4.2.1.170). Catalysed by 3-isopropylmalate/(R)-2-methylmalate dehydratase large subunit: leuC.
2-(5'-Methylthio)pentylmalic acid <=> 3-(5'-Methylthio)pentylmalic acid (R08634, EC 4.2.1.170). Catalysed by 3-isopropylmalate/(R)-2-methylmalate dehydratase large subunit: leuC.
2-(6'-Methylthio)hexylmalic acid <=> 3-(6'-Methylthio)hexylmalic acid (R08641, EC 4.2.1.170). Catalysed by 3-isopropylmalate/(R)-2-methylmalate dehydratase large subunit: leuC.
2-(7'-Methylthio)heptylmalic acid <=> 3-(7'-Methylthio)heptylmalic acid (R08645, EC 4.2.1.170). Catalysed by 3-isopropylmalate/(R)-2-methylmalate dehydratase large subunit: leuC.

Name of this pathway: 2-Oxocarboxylic acid metabolism - Neisseria zoodegmatis
KEGG pathway nzo01210
Class: Pathway map

2-Oxocarboxylic acids, also called 2-oxo acids and alpha-keto acids, are the most elementary set of metabolites that includes pyruvate (2-oxopropanoate), 2-oxobutanoate, oxaloacetate (2-oxosuccinate) and 2-oxoglutarate. This diagram illustrates the architecture of chain extension and modification reaction modules for 2-oxocarboxylic acids. The chain extension module RM001 is a tricarboxylic pathway where acetyl-CoA derived carbon is used to extend the chain length by one. The chain modification modules RM002 (including RM032) and RM033, together with a reductive amination step (RC00006 or RC00036), generate basic and branched-chain amino acids, respectively. The modification module RM030 is used in the biosynthesis of glucosinolates, a class of plant secondary metabolites, for conversion to oxime followed by addition of thio-glucose moiety. Furthermore, the chain extension from 2-oxoadipate to 2-oxosuberate is followed by coenzyme B biosynthesis in methonogenic archaea.

Modules complete in this genome:
Valine/isoleucine biosynthesis, pyruvate => valine / 2-oxobutanoate => isoleucine (M00019)
Ornithine biosynthesis, glutamate => ornithine (M00028)
Citrate cycle, first carbon oxidation, oxaloacetate => 2-oxoglutarate (M00010)
Citrate cycle, second carbon oxidation, 2-oxoglutarate => oxaloacetate (M00011)
Leucine biosynthesis, 2-oxoisovalerate => 2-oxoisocaproate (M00432)
Pyruvate oxidation, pyruvate => acetyl-CoA (M00307)
